Citrate cycle (TCA cycle) in Nitratidesulfovibrio vulgaris str. 'Miyazaki F'
Subsystem of KBase model GCF_000021385.1, a genome-scale metabolic model of Nitratidesulfovibrio vulgaris str. 'Miyazaki F'. It holds 7 reactions and 7 genes.
The model file names no subsystems; reactions are grouped by the subsystem or pathway that their identifiers have in BiGG, VMH, KEGG or MetaCyc, so a group may be only a fragment of its pathway.

1. Pyruvate:carbon-dioxide ligase (ADP-forming) (rxn00250_c0), EC 6.4.1.1
   ATP + Pyruvate + H2CO3 ⇌ ADP + Phosphate + Oxaloacetate + H+  (cytosol)
   Genes: DVMF_RS07875
   KEGG R00344

2. Succinate:CoA ligase (ADP-forming) (rxn00285_c0), EC 6.2.1.5
   ATP + CoA + Succinate ⇌ ADP + Phosphate + Succinyl-CoA  (cytosol)
   Genes: DVMF_RS00160
   KEGG R00405

3. (S)-malate hydro-lyase (fumarate-forming) (rxn00799_c0), EC 4.2.1.2
   L-Malate ⇌ H2O + Fumarate  (cytosol)
   Genes: (DVMF_RS12495 and DVMF_RS12490) or DVMF_RS10465
   KEGG R01082

4. Isocitrate:NADP+ oxidoreductase (decarboxylating) (rxn01387_c0), EC 1.1.1.42
   NADP + Isocitrate ⇌ NADPH + H+ + Oxalosuccinate  (cytosol)
   Genes: DVMF_RS08795
   KEGG R01899

5. oxalosuccinate carboxy-lyase (2-oxoglutarate-forming) (rxn00199_c0), EC 1.1.1.42, 4.1.1.-
   H+ + Oxalosuccinate → CO2 + 2-Oxoglutarate  (cytosol)
   Genes: DVMF_RS08795
   KEGG R00268

6. isocitrate hydro-lyase (cis-aconitate-forming) (rxn01388_c0), EC 4.2.1.3
   Isocitrate ⇌ H2O + cis-Aconitate  (cytosol)
   Genes: DVMF_RS15270
   KEGG R01900

7. citrate hydro-lyase (cis-aconitate-forming) (rxn00974_c0), EC 4.2.1.3, 4.2.1.4
   Citrate ⇌ H2O + cis-Aconitate  (cytosol)
   Genes: DVMF_RS15270
   KEGG R01325